Pathway: Nucleotide metabolism - Salicibibacter cibarius
KEGG pathway scia01232
Organism: Salicibibacter cibarius (Prokaryotes > Bacteria > Bacilli > Salicibibacter)
The steps and any description are KEGG's general ones. This genome's genes are matched to them by orthology.
Class: Pathway map

[Deoxyribonucleotide biosynthesis, ADP/GDP/CDP/UDP => dATP/dGTP/dCTP/dUTP (module M00053, complete in this genome)]
Step 1: ADP => dADP. dADP + Thioredoxin disulfide + H2O <=> Thioredoxin + ADP (R02017, EC 1.17.4.1). Catalysed by ribonucleoside-diphosphate reductase alpha chain: HUG15_22235; ribonucleoside-diphosphate reductase beta chain: HUG15_02565, HUG15_04465, HUG15_22245.
Step 2: dADP <=> dATP. ATP + dADP <=> ADP + dATP (R01137, EC 2.7.4.6). Catalysed by nucleoside-diphosphate kinase: ndk (HUG15_10910).
Step 3: New starting compound: GDP => dGDP. dGDP + Thioredoxin disulfide + H2O <=> GDP + Thioredoxin (R02019, EC 1.17.4.1). Catalysed by ribonucleoside-diphosphate reductase alpha chain: HUG15_22235; ribonucleoside-diphosphate reductase beta chain: HUG15_02565, HUG15_04465, HUG15_22245.
Step 4: dGDP <=> dGTP. ATP + dGDP <=> ADP + dGTP (R01857, EC 2.7.4.6). Catalysed by nucleoside-diphosphate kinase: ndk.
Step 5: New starting compound: CDP => dCDP. dCDP + Thioredoxin disulfide + H2O <=> Thioredoxin + CDP (R02024, EC 1.17.4.1). Catalysed by ribonucleoside-diphosphate reductase alpha chain: HUG15_22235; ribonucleoside-diphosphate reductase beta chain: HUG15_02565, HUG15_04465, HUG15_22245.
Step 6: dCDP <=> dCTP. ATP + dCDP <=> ADP + dCTP (R02326, EC 2.7.4.6). Catalysed by nucleoside-diphosphate kinase: ndk.
Step 7: New starting compound: UDP <=> dUDP. dUDP + Thioredoxin disulfide + H2O <=> Thioredoxin + UDP (R02018, EC 1.17.4.1). Catalysed by ribonucleoside-diphosphate reductase alpha chain: HUG15_22235; ribonucleoside-diphosphate reductase beta chain: HUG15_02565, HUG15_04465, HUG15_22245.
Step 8: dUDP <=> dUTP. ATP + dUDP <=> ADP + dUTP (R02331, EC 2.7.4.6). Catalysed by nucleoside-diphosphate kinase: ndk.

[Pyrimidine deoxyribonucleotide biosynthesis, UDP => dTTP (module M00938, complete in this genome)]
Step 1: UDP <=> dUDP. Reaction R02018 (HUG15_22235, HUG15_02565, HUG15_04465, HUG15_22245), as in step 7 of module M00053.
Step 2: dUDP <=> dUTP. Reaction R02331 (ndk), as in step 8 of module M00053.
Step 3: dUTP => dUMP. dUTP + H2O <=> dUMP + Diphosphate (R02100, EC 3.6.1.23). Catalysed by dUTP diphosphatase: HUG15_08395.
Step 4: dUMP => dTMP. dUMP + 5,10-Methylenetetrahydrofolate <=> Dihydrofolate + dTMP (R02101, EC 2.1.1.45). Catalysed by thymidylate synthase: HUG15_19345.
Step 5: dTMP => dTDP. ATP + dTMP <=> ADP + dTDP (R02094, EC 2.7.4.9). Catalysed by dTMP kinase: HUG15_00510.
Step 6: dTDP <=> dTTP. ATP + dTDP <=> ADP + dTTP (R02093, EC 2.7.4.6). Catalysed by nucleoside-diphosphate kinase: ndk.

[Guanine ribonucleotide biosynthesis, IMP => GDP,GTP (module M00050, complete in this genome)]
Step 1: IMP => Xanthosine 5'-phosphate. IMP + NAD+ + H2O <=> Xanthosine 5'-phosphate + NADH + H+ (R01130, EC 1.1.1.205). Catalysed by IMP dehydrogenase: guaB (HUG15_00050).
Step 2: Xanthosine 5'-phosphate => GMP. ATP + Xanthosine 5'-phosphate + Ammonia <=> AMP + Diphosphate + GMP (R01230, EC 6.3.5.2). Catalysed by GMP synthase (glutamine-hydrolysing): guaA (HUG15_06585). Alternatively: ATP + Xanthosine 5'-phosphate + L-Glutamine + H2O <=> AMP + Diphosphate + GMP + L-Glutamate (R01231, EC 6.3.5.2). Catalysed by GMP synthase (glutamine-hydrolysing): guaA.
Step 3: GMP <=> GDP. ATP + GMP <=> ADP + GDP (R00332, EC 2.7.4.8). Catalysed by guanylate kinase: gmk (HUG15_14700).
Step 4: GDP <=> GTP. ATP + GDP <=> ADP + GTP (R00330, EC 2.7.4.6). Catalysed by nucleoside-diphosphate kinase: ndk.

[Pyrimidine ribonucleotide biosynthesis, UMP => UDP/UTP,CDP/CTP (module M00052, complete in this genome)]
Step 1: UMP <=> UDP. ATP + UMP <=> ADP + UDP (R00158, EC 2.7.4.22). Catalysed by uridylate kinase: HUG15_12835.
Step 2: UDP <=> UTP. ATP + UDP <=> ADP + UTP (R00156, EC 2.7.4.6). Catalysed by nucleoside-diphosphate kinase: ndk.
Step 3: UTP => CTP. ATP + UTP + Ammonia <=> ADP + Orthophosphate + CTP (R00571, EC 6.3.4.2). Catalysed by CTP synthase: HUG15_22095. Alternatively: ATP + UTP + L-Glutamine + H2O <=> ADP + Orthophosphate + CTP + L-Glutamate (R00573, EC 6.3.4.2). Catalysed by CTP synthase: HUG15_22095.
Step 4: CTP <=> CDP. ATP + CDP <=> ADP + CTP (R00570, EC 2.7.4.6). Catalysed by nucleoside-diphosphate kinase: ndk.

[Adenine ribonucleotide biosynthesis, IMP => ADP,ATP (module M00049, complete in this genome)]
Step 1: IMP => N6-(1,2-Dicarboxyethyl)-AMP. GTP + IMP + L-Aspartate <=> GDP + Orthophosphate + N6-(1,2-Dicarboxyethyl)-AMP (R01135, EC 6.3.4.4). Catalysed by adenylosuccinate synthase: HUG15_22535.
Step 2: N6-(1,2-Dicarboxyethyl)-AMP => AMP. N6-(1,2-Dicarboxyethyl)-AMP <=> Fumarate + AMP (R01083, EC 4.3.2.2). Catalysed by adenylosuccinate lyase: purB (HUG15_06910).
Step 3: AMP <=> ADP. ATP + AMP <=> 2 ADP (R00127, EC 2.7.4.3). Catalysed by adenylate kinase: HUG15_01175.
Step 4: ADP <=> ATP. ATP + NDP <=> ADP + Nucleoside triphosphate (R00331, EC 2.7.4.6). Catalysed by nucleoside-diphosphate kinase: ndk.

[Further reactions]
Adenosine => Inosine. Adenosine + H2O <=> Inosine + Ammonia (R01560, EC 3.5.4.4). Catalysed by purine-nucleoside/S-methyl-5'-thioadenosine phosphorylase / adenosine deaminase: pgeF (HUG15_14890).
Inosine <=> Hypoxanthine. Inosine + Orthophosphate <=> Hypoxanthine + alpha-D-Ribose 1-phosphate (R01863, EC 2.4.2.1). Catalysed by purine-nucleoside phosphorylase: HUG15_10565, HUG15_10570; purine-nucleoside/S-methyl-5'-thioadenosine phosphorylase / adenosine deaminase: pgeF.
Hypoxanthine => Xanthine. Hypoxanthine + NAD+ + H2O <=> Xanthine + NADH + H+ (R01768, EC 1.17.1.4). Catalysed by xanthine dehydrogenase molybdenum-binding subunit: HUG15_17625.
Guanosine <=> Guanine. Guanosine + Orthophosphate <=> Guanine + alpha-D-Ribose 1-phosphate (R02147, EC 2.4.2.1). Catalysed by purine-nucleoside phosphorylase: HUG15_10565, HUG15_10570; purine-nucleoside/S-methyl-5'-thioadenosine phosphorylase / adenosine deaminase: pgeF.
Adenine <=> AMP. AMP + Diphosphate <=> Adenine + 5-Phospho-alpha-D-ribose 1-diphosphate (R00190, EC 2.4.2.7). Catalysed by adenine phosphoribosyltransferase: HUG15_08850.
Adenine => Hypoxanthine. Adenine + H2O <=> Hypoxanthine + Ammonia (R01244, EC 3.5.4.2). Catalysed by adenine deaminase: HUG15_06970, ade (HUG15_17515), ade (HUG15_17845).
Hypoxanthine => IMP. IMP + Diphosphate <=> Hypoxanthine + 5-Phospho-alpha-D-ribose 1-diphosphate (R01132, EC 2.4.2.8). Catalysed by hypoxanthine phosphoribosyltransferase: hpt (HUG15_00790).
Deoxyguanosine <=> Guanine. Deoxyguanosine + Orthophosphate <=> Guanine + 2-Deoxy-D-ribose 1-phosphate (R01969, EC 2.4.2.1). Catalysed by purine-nucleoside phosphorylase: HUG15_10565, HUG15_10570.
Guanine => GMP. GMP + Diphosphate <=> Guanine + 5-Phospho-alpha-D-ribose 1-diphosphate (R01229, EC 2.4.2.8). Catalysed by hypoxanthine phosphoribosyltransferase: hpt.
dGMP <=> dGDP. ATP + dGMP <=> ADP + dGDP (R02090, EC 2.7.4.8). Catalysed by guanylate kinase: gmk.
Uracil => UMP. UMP + Diphosphate <=> Uracil + 5-Phospho-alpha-D-ribose 1-diphosphate (R00966, EC 2.4.2.9). Catalysed by uracil phosphoribosyltransferase: upp (HUG15_21995); pyrimidine operon attenuation protein / uracil phosphoribosyltransferase: pyrR (HUG15_14840).
Uridine <=> Uracil. Uridine + Orthophosphate <=> Uracil + alpha-D-Ribose 1-phosphate (R01876, EC 2.4.2.2). Catalysed by pyrimidine-nucleoside phosphorylase: HUG15_18735.
CMP <=> CDP. ATP + CMP <=> ADP + CDP (R00512, EC 2.7.4.25). Catalysed by CMP/dCMP kinase: HUG15_10805.
Cytidine => Uridine. Cytidine + H2O <=> Uridine + Ammonia (R01878, EC 3.5.4.5). Catalysed by cytidine deaminase: HUG15_09780, HUG15_16800.
Cytidine <=> Cytosine. Cytidine + Orthophosphate <=> Cytosine + alpha-D-Ribose 1-phosphate (R02296, EC 2.4.2.2). Catalysed by pyrimidine-nucleoside phosphorylase: HUG15_18735.
dCMP => dUMP. dCMP + H2O <=> dUMP + Ammonia (R01663, EC 3.5.4.12). Catalysed by dCMP deaminase: HUG15_05280, HUG15_05615.
dUMP => dUDP. ATP + dUMP <=> ADP + dUDP (R02098, EC 2.7.4.9). Catalysed by dTMP kinase: HUG15_00510.
dCMP <=> dCDP. ATP + dCMP <=> ADP + dCDP (R01665, EC 2.7.4.25). Catalysed by CMP/dCMP kinase: HUG15_10805.
Deoxycytidine => Deoxyuridine. Deoxycytidine + H2O <=> Deoxyuridine + Ammonia (R02485, EC 3.5.4.5). Catalysed by cytidine deaminase: HUG15_09780, HUG15_16800.
dCTP => dUTP. dCTP + H2O <=> dUTP + Ammonia (R02325, EC 3.5.4.13). Catalysed by dCTP deaminase: dcd (HUG15_16525).
Thymidine <=> Thymine. Thymidine + Orthophosphate <=> Thymine + 2-Deoxy-D-ribose 1-phosphate (R01570, EC 2.4.2.2). Catalysed by pyrimidine-nucleoside phosphorylase: HUG15_18735.
dTTP => dTMP. dTTP + H2O <=> dTMP + Diphosphate (R11323, EC 3.6.1.-). Catalysed by nucleoside triphosphate pyrophosphatase: maf (HUG15_17070).
Adenosine <=> Adenine. Adenosine + Orthophosphate <=> Adenine + alpha-D-Ribose 1-phosphate (R01561, EC 2.4.2.1). Catalysed by purine-nucleoside phosphorylase: HUG15_10565, HUG15_10570; purine-nucleoside/S-methyl-5'-thioadenosine phosphorylase / adenosine deaminase: pgeF.
Xanthine => Xanthosine 5'-phosphate. Xanthosine 5'-phosphate + Diphosphate <=> Xanthine + 5-Phospho-alpha-D-ribose 1-diphosphate (R02142, EC 2.4.2.8). Catalysed by hypoxanthine phosphoribosyltransferase: hpt.
Xanthosine <=> Xanthine. Xanthosine + Orthophosphate <=> Xanthine + alpha-D-Ribose 1-phosphate (R02297, EC 2.4.2.1). Catalysed by purine-nucleoside phosphorylase: HUG15_10565, HUG15_10570.
UTP => UMP. UTP + H2O <=> UMP + Diphosphate (R00662, EC 3.6.1.-). Catalysed by nucleoside triphosphate pyrophosphatase: maf.
CTP => CMP. CTP + H2O <=> CMP + Diphosphate (R00515, EC 3.6.1.-). Catalysed by nucleoside triphosphate pyrophosphatase: maf.
XTP => Xanthosine 5'-phosphate. XTP + H2O <=> Xanthosine 5'-phosphate + Diphosphate (R02720, EC 3.6.1.66). Catalysed by XTP/dITP diphosphohydrolase: HUG15_17260.
dIDP <=> dITP. ATP + dIDP <=> ADP + dITP (R03530, EC 2.7.4.6). Catalysed by nucleoside-diphosphate kinase: ndk.
dITP => 2'-Deoxyinosine 5'-phosphate. dITP + H2O <=> 2'-Deoxyinosine 5'-phosphate + Diphosphate (R03531, EC 3.6.1.66). Catalysed by XTP/dITP diphosphohydrolase: HUG15_17260.
Deoxyinosine <=> Hypoxanthine. Deoxyinosine + Orthophosphate <=> Hypoxanthine + 2-Deoxy-D-ribose 1-phosphate (R02748, EC 2.4.2.1). Catalysed by purine-nucleoside phosphorylase: HUG15_10565, HUG15_10570.
IDP <=> ITP. ATP + IDP <=> ADP + ITP (R00722, EC 2.7.4.6). Catalysed by nucleoside-diphosphate kinase: ndk.
dAMP <=> dADP. ATP + dAMP <=> ADP + dADP (R01547, EC 2.7.4.3). Catalysed by adenylate kinase: HUG15_01175.
Deoxyadenosine <=> Adenine. Deoxyadenosine + Orthophosphate <=> Adenine + 2-Deoxy-D-ribose 1-phosphate (R02557, EC 2.4.2.1). Catalysed by purine-nucleoside phosphorylase: HUG15_10565, HUG15_10570.

[Modules complete in this genome]
Adenine ribonucleotide biosynthesis, IMP => ADP,ATP (M00049)
Guanine ribonucleotide biosynthesis, IMP => GDP,GTP (M00050)
Pyrimidine ribonucleotide biosynthesis, UMP => UDP/UTP,CDP/CTP (M00052)
Deoxyribonucleotide biosynthesis, ADP/GDP/CDP/UDP => dATP/dGTP/dCTP/dUTP (M00053)
Pyrimidine deoxyribonucleotide biosynthesis, UDP => dTTP (M00938)
